Xylan Metabolism in Clostridium saccharoperbutylacetonicum N1 4 HMT
Subsystem of EMBL GEMs Clostridium saccharoperbutylacetonicum N1 4 HMT, a genome-scale metabolic model of Clostridium saccharoperbutylacetonicum N1 4 HMT. It holds 6 reactions and 5 genes.
The model file names no subsystems; reactions are grouped by the subsystem or pathway that their identifiers have in BiGG, VMH, KEGG or MetaCyc, so a group may be only a fragment of its pathway.

1. Alpha-glucuronidase, de-branching xylan
   H2O + Xylan (4 backbone units, 1 glcur side chain) <-> D-Glucuronate + Xylotetraose  (cytosol)
   Genes: WP_015394897.1

2. Exo-xylosidase
   3 H2O + Xylotetraose <-> 4 D-Xylose  (cytosol)
   Genes: WP_015390414.1 or WP_015394934.1

3. Exo-xylosidase
   2 H2O + Xylotriose <-> 3 D-Xylose  (cytosol)
   Genes: WP_015390414.1 or WP_015394934.1

4. Exo-xylosidase
   H2O + Xylobiose <-> 2 D-Xylose  (cytosol)
   Genes: WP_015390414.1 or WP_015394934.1

5. Xylanase (endo-acting) (extracellular)
   H2O + Xylan (12 backbone units, 3 glcur side chain) -> Xylan (4 backbone units, 1 glcur side chain) + Xylan (8 backbone units, 2 glcur side chain)  (extracellular space)
   Genes: WP_015391591.1 or WP_015391595.1

6. Xylanase (endo-acting) (extracellular)
   H2O + Xylan (8 backbone units, 2 glcur side chain) -> 2 Xylan (4 backbone units, 1 glcur side chain)  (extracellular space)
   Genes: WP_015391591.1 or WP_015391595.1

Genes: WP_015394897.1, WP_015391591.1, WP_015391595.1, WP_015390414.1, WP_015394934.1